Vitamin B12 metabolism in Klebsiella pneumoniae subsp pneumoniae HS11286
Subsystem of AGORA2 Klebsiella pneumoniae subsp pneumoniae HS11286, a genome-scale metabolic model of Klebsiella pneumoniae subsp pneumoniae HS11286, version 2.01. It holds 37 reactions and 26 genes.
Reactions are grouped by the subsystem they have in other AGORA2 strains.

1. Cobinamide adenyltransferase (CBIAT), EC 2.5.1.17
   ATP + Cobinamide + H+ <=> Adenosyl cobinamide + triphosphate(5-)  (cytoplasm)
   Genes: KPHS_21690

2. adenosylcobinamide amidohydrolase (ADCOBASr), EC 3.5.1.90
   adenosyl-cobyric acid + 1-Aminopropan-2-ol <=> Adenosyl cobinamide + H2O  (cytoplasm)
   Genes: KPHS_18950 [YP_005226195.1]

3. Adenosyl cobinamide kinase (ADOCBIK), EC 2.7.1.156
   Adenosyl cobinamide + ATP => Adenosyl cobinamide phosphate + ADP + H+  (cytoplasm)
   Genes: KPHS_42470 or KPHS_07750 or KPHS_07750 [YP_005225075.1]

4. Adenosyl cobinamide phosphate guanyltransferase (ACBIPGT), EC 2.7.1.156
   Adenosyl cobinamide phosphate + GTP + H+ => Adenosine-GDP-cobinamide + Diphosphate  (cytoplasm)
   Genes: KPHS_42470

5. Adenosylcobalamin 5-phosphate synthase (ADOCBLS), EC 3.1.3.73
   Adenosine-GDP-cobinamide + N1-(alpha-D-ribosyl)-5,6-dimethylbenzimidazole => Adenosylcobalamin + GMP + H+  (cytoplasm)
   Genes: KPHS_35240

6. cob(I)alamin adenosyltransferase (CBLAT), EC 2.5.1.17
   ATP + Cob(I)alamin + H+ <=> Adenosylcobalamin + triphosphate(5-)  (cytoplasm)

7. Adenosyl cobinamide kinase (GTP) (ADOCBIK2), EC 2.7.1.156
   Adenosyl cobinamide + GTP => Adenosyl cobinamide phosphate + GDP + H+  (cytoplasm)
   Genes: KPHS_42470 or KPHS_07750 [YP_005225075.1] or KPHS_07750

8. NADH cobIIalamin oxidoreductase (CBL2D), EC 1.16.1.4
   2 Cob(I)alamin + H+ + NAD+ <=> 2 Cob(II)alamin + NADH  (cytoplasm)
   Genes: KPHS_42810

9. precorrin-8X methylmutase (CPC8MM), EC 5.4.1.2
   cobalt-precorrin 8 <=> Cobyrinate  (cytoplasm)
   Genes: KPHS_42620 or KPHS_15440 or KPHS_15440 [YP_005225844.1]

10. Cob(II)yrinate a,c-diamide synthase (glutamine-hydrolysing) (CYRDAS), EC 6.3.1.-
   2 ATP + Cobyrinate + 2 L-glutamine + H2O => 2 ADP + Cob(II)yrinate a,c diamide + 2 L-glutamate + H+ + Diphosphate  (cytoplasm)
   Genes: KPHS_10120 [YP_005225312.1] or KPHS_42640 [YP_005228564.1]

11. cob(II)yrinic acid a,c-diamide reductase (CYRDAR), EC 1.16.8.1
   2 Cob(II)yrinate a,c diamide + NADH => 2 Cob(I)yrinate a,c diamide + H+ + NAD+  (cytoplasm)

12. cob(I)yrinic acid a,c-diamide adenosyltransferase (CYRDAAT), EC 2.5.1.17
   ATP + Cob(I)yrinate a,c diamide + H+ => Adenosyl cobyrinate diamide + triphosphate(5-)  (cytoplasm)
   Genes: KPHS_21690

13. adenosylcobyric acid synthase (glutamine-hydrolysing) (ADCYRS), EC 6.3.5.10
   Adenosyl cobyrinate diamide + 4 ATP + 4 L-glutamine + 4 H2O => adenosyl-cobyric acid + 4 ADP + 4 L-glutamate + 4 H+ + 4 phosphate  (cytoplasm)
   Genes: KPHS_42480 [YP_005228548.1] or KPHS_42480

14. adenosylcobinamide-phosphate synthase (ADCPS1), EC 6.3.1.10
   adenosyl-cobyric acid + 1-Aminopropan-2-ol + ATP => Adenosyl cobinamide + ADP + H+ + phosphate  (cytoplasm)
   Genes: KPHS_42630

15. adenosylcobinamide-phosphate synthase (ADCPS2), EC 6.3.1.10
   adenosyl-cobyric acid + D-1-Aminopropan-2-ol O-phosphate + ATP => Adenosyl cobinamide phosphate + ADP + H+ + phosphate  (cytoplasm)
   Genes: KPHS_42630

16. Oxygen Independent coproporphyrinogen-III oxidase (CPPPGO2), EC 1.3.99.22
   2 S-Adenosyl-L-methionine + Coproporphyrinogen III => 2 CO2 + 2 5-Deoxyadenosine + 2 L-methionine + Protoporphyrinogen IX  (cytoplasm)
   Genes: KPHS_00240

17. protoporphyrinogen oxidase (anaerobic) (PPPGO3), EC 1.3.3.4
   3 Fumarate + Protoporphyrinogen IX => Protoporphyrin + 3 Succinate  (cytoplasm)
   Genes: KPHS_01900

18. L threonine kinase (LTHRK), EC 2.7.1.177
   ATP + L-threonine => ADP + H+ + L-Threonine O-3-phosphate  (cytoplasm)

19. threonine-phosphate decarboxylase (THRPD), EC 4.1.1.81
   H+ + L-Threonine O-3-phosphate => D-1-Aminopropan-2-ol O-phosphate + CO2  (cytoplasm)
   Genes: KPHS_42870 or KPHS_04360 [YP_005224736.1]

20. precorrin-3B C17-methyltransferase (PC17M), EC 2.1.1.131
   S-Adenosyl-L-methionine + Precorrin 3B => S-Adenosyl-L-homocysteine + 3 H+ + Precorrin 4  (cytoplasm)
   Genes: KPHS_42560

21. S adenosyl L methionine precorrin 1 C methyltransferase (P1CM)
   S-Adenosyl-L-methionine + Precorrin 1 <=> S-Adenosyl-L-homocysteine + dihydrosirohydrochlorin  (cytoplasm)
   Genes: KPHS_41900 or KPHS_49060

22. S adenosyl L methionine uroporphyrinogen III C methyltransferase (UPP3MT3)
   S-Adenosyl-L-methionine + Uroporphyrinogen III <=> S-Adenosyl-L-homocysteine + H+ + Precorrin 1  (cytoplasm)
   Genes: KPHS_41900 or KPHS_49060

23. precorrin-2 C20-methyltransferase (PC20M), EC 2.1.1.130
   S-Adenosyl-L-methionine + dihydrosirohydrochlorin => S-Adenosyl-L-homocysteine + H+ + Precorrin 3 A  (cytoplasm)
   Genes: KPHS_42530

24. sirohydrochlorin dehydrogenase (NAD) (SHCHD2), EC 1.3.1.76, 2.1.1.107
   dihydrosirohydrochlorin + NAD+ => H+ + NADH + sirohydrochlorin  (cytoplasm)

25. sirohydrochlorin cobaltochelatase, irreversible (SHCHCC2), EC 4.99.1.3
   Co2+ + sirohydrochlorin => cobalt-precorrin 2 + H+  (cytoplasm)
   Genes: KPHS_42540

26. precorrin-2 C20-methyltransferase (CPC2MT), EC 2.1.1.130
   S-Adenosyl-L-methionine + cobalt-precorrin 2 => S-Adenosyl-L-homocysteine + cobalt-precorrin 3 + H+  (cytoplasm)
   Genes: KPHS_42530

27. precorrin-3B C17-methyltransferase (CPC3MT), EC 2.1.1.131
   S-Adenosyl-L-methionine + cobalt-precorrin 3 => S-Adenosyl-L-homocysteine + cobalt-precorrin 4  (cytoplasm)
   Genes: KPHS_42560

28. precorrin-4 C11-methyltransferase (CPC4MT), EC 2.1.1.133
   S-Adenosyl-L-methionine + cobalt-precorrin 4 => S-Adenosyl-L-homocysteine + cobalt-precorrin 5 + H+  (cytoplasm)
   Genes: KPHS_42580

29. precorrin-5 C1-methyltransferase (CPC5MT), EC 2.1.1.-
   S-Adenosyl-L-methionine + cobalt-precorrin 5 + H2O => Acetaldehyde + S-Adenosyl-L-homocysteine + cobalt-precorrin 6 + H+  (cytoplasm)

30. Precorrin-5 C1-methyltransferase, step 1 (CPC5MT1)
   cobalt-precorrin 5 + H2O => Acetaldehyde + Cobalt-precorrin-5b + H+  (cytoplasm)
   Genes: KPHS_42570 [YP_005228557.1]

31. sirohydrochlorin ferrochelatase (SHCHF), EC 2.1.1.107, 1.3.1.76, 4.99.1.4
   Fe2+ + sirohydrochlorin => 3 H+ + Siroheme  (cytoplasm)
   Genes: KPHS_41900 or KPHS_42540 or KPHS_49060

32. precorrin-4 C11-methyltransferase (PC11M), EC 2.1.1.133
   S-Adenosyl-L-methionine + Precorrin 4 => S-Adenosyl-L-homocysteine + H+ + Precorrin 5  (cytoplasm)
   Genes: KPHS_42580

33. precorrin-8X methylmutase (PC8XM), EC 5.4.1.2
   H+ + Precorrin 8 => Hydrogenobyrinate  (cytoplasm)
   Genes: KPHS_42620 or KPHS_15440 or KPHS_15440 [YP_005225844.1]

34. Coenzyme B12 biosynthesis/Uroporphyrinogen III to Coenzyme B12 (COBB)
   2 ATP + 2 L-glutamine + 2 H2O + Hydrogenobyrinate => 2 ADP + 2 L-glutamate + 2 H+ + Hydrogenobyrinate a,c diamide + 2 phosphate  (cytoplasm)
   Genes: KPHS_47960 [YP_005229096.1]

35. cobaltochelatase (COCHL), EC 6.6.1.2
   ATP + Co2+ + H2O + Hydrogenobyrinate a,c diamide => ADP + Cob(II)yrinate a,c diamide + 3 H+ + phosphate  (cytoplasm)
   Genes: KPHS_p100170

36. Hydrogenobyrinate  <=> Hydrogenobyrinate a,c diamide (R05224), EC 6.3.5.9, 6.3.5.11
   2 ATP + 2 L-glutamine + H2O + Hydrogenobyrinate => 2 ADP + 2 L-glutamate + H+ + Hydrogenobyrinate a,c diamide + Diphosphate  (cytoplasm)
   Genes: KPHS_10120 [YP_005225312.1] or KPHS_42640 [YP_005228564.1]

37. alpha-ribazole 5-phosphate phosphatase (RZ5PP), EC 3.1.3.-
   N1-(5-Phospho-alpha-D-ribosyl)-5,6-dimethylbenzimidazole + H2O => phosphate + N1-(alpha-D-ribosyl)-5,6-dimethylbenzimidazole  (cytoplasm)
   Genes: KPHS_15090

Genes: KPHS_42470, KPHS_18950, KPHS_42630, KPHS_42480, KPHS_07750, KPHS_35240, KPHS_21690, KPHS_42810, KPHS_47960, KPHS_p100170, KPHS_42530, KPHS_42560, KPHS_42580, KPHS_42570, KPHS_42620, KPHS_15440, KPHS_00240, KPHS_10120, KPHS_42640, KPHS_41900, KPHS_49060, KPHS_01900, KPHS_15090, KPHS_42540, KPHS_42870, KPHS_04360